NAD metabolism in Klebsiella pneumoniae UHKPC81
Subsystem of AGORA2 Klebsiella pneumoniae UHKPC81, a genome-scale metabolic model of Klebsiella pneumoniae UHKPC81, version 2.01. It holds 22 reactions and 31 genes.
Reactions are grouped by the subsystem they have in other AGORA2 strains.

1. L-aspartate oxidase (ASPO1), EC 1.4.3.16
   L-aspartate + H2O + O2 -> Hydrogen peroxide + Ammonium + Oxaloacetate  (cytoplasm)
   Genes: HK36_RS18390 or WP_004144357.1

2. L-aspartate oxidase (ASPO2), EC 1.4.3.16
   L-aspartate + NAD+ -> 2 H+ + Iminoaspartate + NADH  (cytoplasm)
   Genes: WP_004211378.1

3. quinolinate synthase (QULNS), EC 4.1.99.-
   Dihydroxyacetone phosphate + Iminoaspartate -> 2 H2O + phosphate + quinolinate(2-)  (cytoplasm)
   Genes: 1284812.3.2854.peg

4. Nicotinate-Nucleotide Diphosphorylase (Carboxylating) (NNDPR), EC 2.4.2.19
   2 H+ + 5-Phospho-alpha-D-ribose 1-diphosphate + quinolinate(2-) -> CO2 + Nicotinate D-ribonucleotide + Diphosphate  (cytoplasm)
   Genes: 1284812.3.4695.peg

5. Nicotinate-Nucleotide Adenylyltransferase (NNATr), EC 2.7.7.1, 2.7.7.18
   ATP + H+ + Nicotinate D-ribonucleotide -> Deamino-NAD+ + Diphosphate  (cytoplasm)
   Genes: 1284812.3.2592_4.peg

6. NAD synthase (nh3) (NADS1), EC 6.3.1.5, 6.3.5.1
   ATP + Deamino-NAD+ + Ammonium -> AMP + H+ + NAD+ + Diphosphate  (cytoplasm)
   Genes: 1284812.3.3538.peg

7. NAD Synthase (Glutamine-Hydrolysing) (NADS2), EC 6.3.5.1
   ATP + Deamino-NAD+ + L-glutamine + H2O -> AMP + L-glutamate + H+ + NAD+ + Diphosphate  (cytoplasm)
   Genes: WP_004185139.1

8. Nicotinate-nucleotide dimethylbenzimidazole phosphoribosyltransferase (NNDMBRT), EC 2.4.2.21
   5,6-Dimethylbenzimidazole + Nicotinate D-ribonucleotide -> N1-(5-Phospho-alpha-D-ribosyl)-5,6-dimethylbenzimidazole + H+ + Nicotinate  (cytoplasm)
   Genes: WP_020802369.1 or HK36_RS10895 or WP_004175280.1 or HK36_RS24545

9. NAPRTase (NAPRT), EC 2.4.2.11
   H+ + Nicotinate + 5-Phospho-alpha-D-ribose 1-diphosphate -> Nicotinate D-ribonucleotide + Diphosphate  (cytoplasm)
   Genes: HK36_RS05695 or WP_002898217.1

10. Nicotinate D-Ribonucleotide Phosphohydrolase (NT5C), EC 3.1.3.-, 3.1.3.5
   H2O + Nicotinate D-ribonucleotide -> Nicotinate D-ribonucleoside + phosphate  (cytoplasm)
   Genes: HK36_RS03350 or HK36_RS06770

11. nucleotide phosphatase (NP1_r), EC 2.4.2.1
   H+ + Nicotinate + alpha-D-Ribose 1-phosphate <-> Nicotinate D-ribonucleoside + phosphate  (cytoplasm)
   Genes: HK36_RS02215 or WP_002887789.1

12. L-aspartate oxidase (ASPO5), EC 1.4.3.16
   L-aspartate + Fumarate -> H+ + Iminoaspartate + Succinate  (cytoplasm)

13. L-aspartate oxidase (ASPO6), EC 1.4.3.16
   L-aspartate + O2 -> Hydrogen peroxide + H+ + Iminoaspartate  (cytoplasm)
   Genes: 1284812.3.1487.peg

14. L-aspartate:nad[c]P+ oxidoreductase (deaminating) (L_ASPR), EC 1.4.1.21
   L-aspartate + NADP+ -> 2 H+ + Iminoaspartate + NADPH  (cytoplasm)
   Genes: WP_004211378.1

15. NAD Kinase (NADK), EC 2.7.1.23
   ATP + NAD+ -> ADP + H+ + NADP+  (cytoplasm)
   Genes: HK36_RS16155

16. NAD kinase (dTTP) (NADK2), EC 2.7.1.23
   dTTP + NAD+ -> dTDP + H+ + NADP+  (cytoplasm)
   Genes: HK36_RS16155

17. NADP phosphatase (NADPPPS), EC 3.1.3.-, 3.1.3.1, 3.1.3.2
   H2O + NADP+ -> NAD+ + phosphate  (cytoplasm)
   Genes: WP_002911505.1

18. nicotinamide-nucleotide adenylyltransferase (NMNAT), EC 2.7.7.1, 2.7.7.18
   ATP + H+ + NMN -> NAD+ + Diphosphate  (cytoplasm)
   Genes: HK36_RS02240 or HK36_RS12955

19. NMN phosphatase (NMNPH), EC 3.1.3.2
   ADP + H+ + NMN -> ATP + N-Ribosylnicotinamide  (cytoplasm)
   Genes: HK36_RS02240 or HK36_RS02395

20. Purine-Nucleoside Phosphorylase (PNP), EC 2.4.2.-, 2.4.2.1
   phosphate + N-Ribosylnicotinamide <-> H+ + Nicotinamide + alpha-D-Ribose 1-phosphate  (cytoplasm)
   Genes: HK36_RS02215 or WP_002887789.1

21. nicotinamidase (NNAM), EC 3.5.1.19
   H2O + Nicotinamide -> Nicotinate + Ammonium  (cytoplasm)
   Genes: HK36_RS01975 or WP_002898927.1

22. NAD(P) transhydrogenase (B-specific) (THD1), EC 1.6.1.1
   NAD+ + NADPH <-> NADH + NADP+  (cytoplasm)
   Genes: HK36_RS03425 or WP_002883016.1 or HK36_RS11585 or HK36_RS11590 or WP_002903386.1

Genes: HK36_RS18390, WP_004144357.1, WP_004211378.1, 1284812.3.1487.peg, HK36_RS16155, WP_002911505.1, 1284812.3.3538.peg, WP_004185139.1, HK36_RS05695, WP_002898217.1, HK36_RS02240, HK36_RS12955, HK36_RS02395, HK36_RS01975, WP_002898927.1, 1284812.3.2592_4.peg, WP_020802369.1, HK36_RS10895, WP_004175280.1, HK36_RS24545, 1284812.3.4695.peg, HK36_RS02215, WP_002887789.1, HK36_RS03350, HK36_RS06770, 1284812.3.2854.peg, HK36_RS03425, WP_002883016.1, HK36_RS11585, HK36_RS11590, WP_002903386.1